gluconeogenesis II (Methanobacterium thermoautotrophicum) in Phocaeicola dorei DSM 17855
Subsystem of Generated by homology with MetaCyc database (JunGeng/Microbiota-D3), a genome-scale metabolic model of Phocaeicola dorei DSM 17855. It holds 9 reactions and 13 genes.

1. carbonic anhydrase;carbonate dehydratase;beta-carbonic anhydrase (RXN0-5224), EC 4.2.1.1
   hydrogencarbonate + H+ <=> CO2 + H2O  (system)
   Genes: GKD17_RS17975 [WP_007843492.1]
   Evidence: PMID 2433278

2. fructose-bisphosphate aldolase;fructose-1,6-bisphosphate aldolase;D-fructose-1,6-bisphosphate D-glyceraldehyde-3-phosphate-lyase (glycerone-phosphate-forming);fructose bisphosphate aldolase;D-fructose 1,6-bisphosphate aldolase (F16ALDOLASE-RXN), EC 4.1.2.13
   beta-D-fructose 1,6-bisphosphate <=> glycerone phosphate + D-glyceraldehyde 3-phosphate  (system)
   Genes: GKD17_RS07105 [WP_004295283.1] or GKD17_RS03065 [WP_007836337.1]

3. triose phosphate isomerase;D-glyceraldehyde-3-phosphate aldose-ketose-isomerase;triosephosphate isomerase;triose-phosphate isomerase (TRIOSEPISOMERIZATION-RXN), EC 5.3.1.1
   D-glyceraldehyde 3-phosphate <=> glycerone phosphate  (system)
   Genes: tpiA [WP_007833141.1]

4. 2,3-bisphosphoglycerate-independent phosphoglycerate mutase;2,3-bisphosphoglycerate-dependent phosphoglycerate mutase;cofactor-independent phosphoglycerate mutase (3PGAREARR-RXN), EC 5.4.2.12
   2-phospho-D-glycerate <=> 3-phospho-D-glycerate  (system)
   Genes: GKD17_RS03955 [WP_007836756.1] or gpmI [WP_007841970.1]

5. enolase;phosphoglycerate enolase;phosphopyruvate hydratase (2PGADEHYDRAT-RXN), EC 4.2.1.11
   2-phospho-D-glycerate <=> phosphoenolpyruvate + H2O  (system)
   Genes: eno [WP_007837936.1] or eno [WP_007839046.1]

6. pyruvate kinase (PEPDEPHOS-RXN), EC 2.7.1.40
   ADP + phosphoenolpyruvate + H+ => ATP + pyruvate  (system)
   Genes: pyk [WP_005850571.1]

7. pyruvate synthase;pyruvate:ferredoxin oxidoreductase;pyruvate ferredoxin oxidoreductase;pyruvate-ferredoxin oxidoreductase (PYRUFLAVREDUCT-RXN), EC 1.2.7.1
   CoA + 2 Oxidized-ferredoxins + pyruvate <=> acetyl-CoA + CO2 + H+ + 2 Reduced-ferredoxins  (system)
   Genes: nifJ [WP_007833281.1]

8. pyruvate carboxylase (PYRUVATE-CARBOXYLASE-RXN), EC 6.4.1.1
   ATP + hydrogencarbonate + pyruvate => ADP + oxaloacetate + H+ + phosphate  (system)
   Genes: GKD17_RS11835 [WP_007835312.1] or GKD17_RS03555 [WP_007836148.1] or WP_007839302.1

9. phosphohexose isomerase;phosphoglucose isomerase;glucose-6-phosphate isomerase;Glucose-6-phosphate isomerase;glucose 6-phosphate isomerase (PGLUCISOM-RXN), EC 5.3.1.9
   D-glucose-6-phosphate <=> beta-D-fructofuranose 6-phosphate  (system)
   Genes: GKD17_RS15655 [WP_007832087.1]

Genes: GKD17_RS17975, GKD17_RS07105, GKD17_RS03065, GKD17_RS03955, gpmI, nifJ, eno, tpiA, GKD17_RS11835, GKD17_RS03555, WP_007839302.1, GKD17_RS15655, pyk